Novobiocin biosynthesis in Rothia dentocariosa (strain ATCC 17931 / CDC X599 / XDIA)
Subsystem of Path2Models BMID000000140642, a genome-scale metabolic model of Rothia dentocariosa (strain ATCC 17931 / CDC X599 / XDIA). It holds 2 reactions and 3 genes.
The model assigns no subsystems; reactions are grouped by the KEGG pathway of their KEGG reaction, so a group may be only a fragment of its pathway. Arrows are two-way because the pipeline did not curate directions.

1. L-tyrosine:2-oxoglutarate aminotransferase, EC 2.6.1.1, 2.6.1.5, 2.6.1.57, 2.6.1.9
   2-oxoglutarate + L-tyrosine zwitterion <=> 3-(4-hydroxyphenyl)pyruvate + L-glutamate  (intracellular)
   Genes: HMPREF0733_RS02960
   KEGG R00734

2. Prephenate:NAD+ oxidoreductase(decarboxylating), EC 1.3.1.12, 1.3.1.43, 1.3.1.52
   prephenate + NAD(+) <=> NADH(2-) + CO(2) + 3-(4-hydroxyphenyl)pyruvate  (intracellular)
   Genes: HMPREF0733_RS07755 or MetaCyc_GHPW_1673_MONOMER
   KEGG R01728

Genes: HMPREF0733_RS02960, HMPREF0733_RS07755, MetaCyc_GHPW_1673_MONOMER